HOT1A3_carveme_annotations_gapfill_model_SEED_model (wosnat/HOT1A3-model): Fatty acid biosynthesis
Organism: an organism or community that the file does not name
5 reactions and 10 genes.
The model file names no subsystems; reactions are grouped by the subsystem or pathway that their identifiers have in BiGG, VMH, KEGG or MetaCyc, so a group may be only a fragment of its pathway.

1. (3R)-3-Hydroxypalmitoyl-[acyl-carrier-protein] hydro-lyase, EC 2.3.1.85, 2.3.1.86, 4.2.1.59
   HMA <-> H2O + (2E)-Tetradecenoyl-[acp]  (cytosol_0)
   Genes: ACZ81_RS04880 or ACZ81_RS10285

2. Palmitate:CoA ligase (AMP-forming), EC 6.2.1.3
   ATP + CoA + Palmitate -> PPi + AMP + H+ + Palmitoyl-CoA  (cytosol_0)
   Genes: ACZ81_RS16200 or ACZ81_RS11530 or ACZ81_RS03410

3. Acetyl-CoA:carbon-dioxide ligase (ADP-forming), EC 6.4.1.2
   ATP + Acetyl-CoA + H2CO3 -> ADP + Phosphate + H+ + Malonyl-CoA  (cytosol_0)
   Genes: ACZ81_RS04905 or ACZ81_RS19115 or ACZ81_RS19120 or ACZ81_RS12285

4. fatty-acyl-ACP hydrolase, EC 3.1.2.-, 3.1.2.14
   H2O + Decanoyl-ACP -> H+ + Decanoate + ACP  (cytosol_0)
   Genes: ACZ81_RS12250

5. Tetradecanoyl acyl carrier protein malonyl CoA C acyltransferasedecarboxylating oxoacyl and enoyl reducing, EC 1.3.1.9, 2.3.1.86
   NAD + Myristoyl-ACP -> 2 H+ + (2E)-Tetradecenoyl-[acp] + NADH  (cytosol_0)
   Genes: unknown gene

Genes: ACZ81_RS04880, ACZ81_RS10285, ACZ81_RS16200, ACZ81_RS11530, ACZ81_RS03410, ACZ81_RS04905, ACZ81_RS19115, ACZ81_RS19120, ACZ81_RS12285, ACZ81_RS12250